AGORA2 Escherichia coli FRIK1997: Pentose phosphate pathway
Organism: Escherichia coli FRIK1997
27 reactions and 36 genes.

- 5-Dehydro-D-gluconate + H+ + NADPH <=> D-gluconate + NADP+ in the cytosol. 5-dehydro-D-gluconate reductase (EC 1.1.1.69), no gene assigned. MetaNetX MNXR7181.
- ATP + D-gluconate => 6-Phospho-D-gluconate + ADP + H+ in the cytosol. gluconokinase (EC 2.7.1.12), encoded by (WP_000108330.1 or BC48_RS23335) or (BC48_RS23335 or WP_000108330.1). Rhea 19436; KEGG R01737; MetaNetX MNXR100390.
- 6-Phospho-D-gluconate => 2-Dehydro-3-deoxy-D-gluconate 6-phosphate + H2O in the cytosol. 6-phosphogluconate dehydratase (EC 4.2.1.12), encoded by 1005480.3.2549_2.peg. MetaNetX MNXR1874.
- 2-Dehydro-3-deoxy-D-gluconate 6-phosphate => Glyceraldehyde 3-phosphate + Pyruvate in the cytosol. 2-dehydro-3-deoxy-phosphogluconate aldolase (EC 4.1.2.14), no gene assigned.
- 2-deoxy-D-ribose 5-phosphate(2-) <=> Acetaldehyde + Glyceraldehyde 3-phosphate in the cytosol. 2-Deoxy-D-ribose-5-phosphate acetaldehyde-lyase (EC 4.1.2.4), encoded by BC48_RS00565. MetaNetX MNXR50871.
- Glyceraldehyde 3-phosphate + Sedoheptulose 7-phosphate <=> D-Erythrose 4-phosphate + D-Fructose 6-phosphate in the cytosol. Transaldolase (EC 2.2.1.2), encoded by 1005480.3.134_41.peg or 1005480.3.3385_41.peg. KEGG R01827; MetaNetX MNXR104715.
- Sedoheptulose 1,7-bisphosphate <=> Dihydroxyacetone phosphate + D-Erythrose 4-phosphate in the cytosol. Sedoheptulose 1,7-bisphosphate D-glyceraldehyde-3-phosphate-lyase (EC 4.1.2.13), encoded by (BC48_RS20765 or BC48_RS32570) or BC48_RS15860 or WP_000440775.1. MetaNetX MNXR2186.
- D-Erythrose 4-phosphate + D-xylulose 5-phosphate(2-) <=> D-Fructose 6-phosphate + Glyceraldehyde 3-phosphate in the cytosol. Transketolase (EC 2.2.1.1), encoded by 1005480.3.3386_42.peg or 1005480.3.3897_42.peg. KEGG R01830; MetaNetX MNXR104869.
- H+ + Thiamine diphosphate + D-xylulose 5-phosphate(2-) <=> alpha,beta-Dihydroxyethyl-ThDP + Glyceraldehyde 3-phosphate in the cytosol. D-xylulose-5-phosphate:thiamin diphosphate glycolaldehydetransferase, encoded by WP_000006821.1.
- alpha-D-Ribose 5-phosphate + D-xylulose 5-phosphate(2-) <=> Glyceraldehyde 3-phosphate + Sedoheptulose 7-phosphate in the cytosol. Transketolase (EC 2.2.1.1), encoded by 1005480.3.3386_42.peg or 1005480.3.3897_42.peg. MetaNetX MNXR104868.
- ATP + Sedoheptulose 7-phosphate => ADP + H+ + Sedoheptulose 1,7-bisphosphate in the cytosol. ATPSedoheptulose 7-phosphate 1-phosphotransferase (EC 2.7.1.11), encoded by BC48_RS26435. MetaNetX MNXR4174.
- 6-Phospho-D-gluconate + NADP+ => CO2 + NADPH + D-ribulose 5-phosphate(2-) in the cytosol. Phosphogluconate Dehydrogenase (EC 1.1.1.351, 1.1.1.44), encoded by 1005480.3.2857_18.peg. Rhea 10119; KEGG R01528; MetaNetX MNXR100389.
- D-ribulose 5-phosphate(2-) <=> D-xylulose 5-phosphate(2-) in the cytosol. Ribulose 5-Phosphate 3-Epimerase (EC 5.1.3.1), encoded by WP_000816280.1 or BC48_RS23040. KEGG R01529; MetaNetX MNXR104083.
- alpha-D-Ribose 5-phosphate <=> D-ribulose 5-phosphate(2-) in the cytosol. Ribose-5-Phosphate Isomerase (EC 5.3.1.6), no gene assigned. MetaNetX MNXR104084.
- ATP + 2-deoxy-D-ribose => 2-deoxy-D-ribose 5-phosphate(2-) + ADP + H+ in the cytosol. Deoxyribokinase (EC 2.7.1.15), encoded by BC48_RS25585 or WP_000621641.1 or WP_001300603.1. Rhea 30874; KEGG R02750; MetaNetX MNXR97781.
- 2-Deoxy-D-ribose 1-phosphate <=> 2-deoxy-D-ribose 5-phosphate(2-) in the cytosol. 2-Deoxy-D-Ribose 1-Phosphate 1, 5-Phosphomutase Ec:5.4.2.7, encoded by (BC48_RS00575 or WP_000816471.1) or BC48_RS27705. MetaNetX MNXR4396.
- D-Glucose 6-phosphate + NADP+ => 6-phospho-D-glucono-1,5-lactone + H+ + NADPH in the cytosol. glucose 6-phosphate dehydrogenase, encoded by BC48_RS13865 or WP_000301737.1.
- 6-phospho-D-glucono-1,5-lactone + H2O => 6-Phospho-D-gluconate + H+ in the cytosol. 6-Phosphogluconolactonase (EC 3.1.1.31), encoded by 1005480.3.962_32.peg. Rhea 12559; KEGG R02035; MetaNetX MNXR102539.
- D-glucose [periplasm] + H2O [periplasm] + Ubiquinone-8 [cytosol] => D-gluconate [periplasm] + H+ [periplasm] + Ubiquinol-8 [cytosol]. Glucose dehydrogenase (ubiquinone-8 as acceptor), periplasmatic, no gene assigned.
- Sedoheptulose + ATP <=> Sedoheptulose 1-phosphate + ADP + H+ in the cytosol. ATP:Sedoheptulose 1-Phosphotransferase (EC 2.7.1.3), encoded by BC48_RS26765. KEGG R03819.
- 5-Dehydro-D-gluconate + H+ + NADH <=> L-Idonate + NAD+ in the cytosol. L-idonate 5-dehydrogenase (EC 1.1.1.264), no gene assigned. MetaNetX MNXR21918.
- alpha-D-Ribose 1-phosphate <=> alpha-D-Ribose 5-phosphate in the cytosol. Phosphopentomutase (EC 5.4.2.-, 5.4.2.2, 5.4.2.7), encoded by (BC48_RS00575 or WP_000816471.1) or (WP_000775783.1 or BC48_RS11035) or BC48_RS27705. MetaNetX MNXR103115.
- ATP + alpha-D-Ribose 5-phosphate <=> AMP + H+ + 5-Phospho-alpha-D-ribose 1-diphosphate in the cytosol. Phosphoribosylpyrophosphate Synthetase (EC 2.7.6.1), encoded by WP_001298109.1 or BC48_RS09690. MetaNetX MNXR103215.
- ATP + D-ribose => ADP + H+ + alpha-D-Ribose 5-phosphate in the cytosol. Ribokinase (EC 2.7.1.15), encoded by WP_001300603.1 or BC48_RS25585 or WP_000621641.1. MetaNetX MNXR103431.
- ATP + D-ribulose => ADP + H+ + D-ribulose 5-phosphate(2-) in the cytosol. D-Ribulokinase (EC 2.7.1.47), encoded by (WP_000951872.1 or BC48_RS01025) or (BC48_RS15895 or WP_001195634.1).
- ATP + L-Ribulose => ADP + H+ + L-Ribulose 5-phosphate in the cytosol. L-ribulokinase (L-ribulose) (EC 2.7.1.16), encoded by WP_000951872.1 or BC48_RS01025. MetaNetX MNXR5448.
- ATP + D-xylulose => ADP + H+ + D-xylulose 5-phosphate(2-) in the cytosol. Xylulokinase (EC 2.7.1.17), encoded by BC48_RS24225. KEGG R01639; MetaNetX MNXR105255.